AGORA 1.03 Listeria monocytogenes J0161, FSL R2-499: Cell wall biosynthesis
Organism: Listeria monocytogenes J0161, FSL R2-499
58 reactions and 30 genes.

- N-Acetyl-beta-D-mannosaminyl-1,4-N-acetyl-D- glucosaminyldiphosphoundecaprenol + 45 CDPglycerol <=> 45 CMP + 45 H+ + Prenol-45n teichoic acid in the cytosol. CDP-glycerol polyglycerophosphate glycerophosphotransferase, encoded by 393130.11.peg.1144.
- 45 D-alanine + 45 ATP + Prenol-45n teichoic acid => 45 AMP + 45 H2O + 45 Diphosphate + Prenol-45n teichoic acid-alanine substituted in the cytosol. D-alanine-polyphosphoribitol ligase, encoded by 393130.11.peg.1022 and 393130.11.peg.1025 and 393130.11.peg.1026 and 393130.11.peg.1024.
- Peptidoglycan polymer (n-1 subunits) + Prenol-45n teichoic acid-alanine substituted <=> glycerol teichoic acid (n=45), linked, D-ala substituted + Undecaprenyl phosphate in the cytosol. Teichoic acid D-alanine substituted export, encoded by 393130.11.peg.1130 and 393130.11.peg.1129.
- UDP-N-acetyl-alpha-D-glucosamine(2-) + Undecaprenyl phosphate => UMP + Undecaprenyl diphospho N-acetyl-glucosamine in the cytosol. UDP-N-acetylglucosamine:undecaprenylphosphate N-acetylglucosamine -1-phosphate transferase, encoded by 393130.11.peg.1010 or 393130.11.peg.2582.
- H2O + 30 UDP-N-acetyl-D-galactosamine(2-) + 30 UDPglucose <=> minor teichoic acid (acetylgalactosamine glucose phosphate, n=30) + 30 UDP + 30 UMP in the cytosol. Minor teichoic acid synthesis (n=30), no gene assigned.
- UDP-N-acetylmuramoyl-L-alanyl-gamma-D-glutamyl-L-lysyl-D-alanyl-D-alanine + Undecaprenyl phosphate => Undecaprenyl-diphospho-N-acetylmuramoyl-L-alanyl-gamma-D-glutamyl-L-lysyl-D-alanyl-D-alanine + UMP in the cytosol. phospho-N-acetylmuramoyl-pentapeptide-transferase (gamma-glutamate) (EC 2.7.8.13), encoded by 393130.11.peg.2088.
- Undecaprenyl-diphospho-N-acetylmuramoyl-L-alanyl-gamma-D-glutamyl-L-lysyl-D-alanyl-D-alanine + UDP-N-acetyl-alpha-D-glucosamine(2-) => H+ + Undecaprenyl-diphospho-N-acetylmuramoyl-(N-acetylglucosamine)-L-alanyl-gamma-D-glutamyl-L-lysyl-D-alanyl-D-alanine + UDP in the cytosol. UDP-N-acetylglucosamine-N-acetylmuramyl-(pentapeptide)pyrophosphoryl-undecaprenol N-acetylglucosamine transferase (EC 2.4.1.227), encoded by 393130.11.peg.2086.
- ATP + Ammonium + Undecaprenyl-diphospho-N-acetylmuramoyl-(N-acetylglucosamine)-L-alanyl-gamma-D-glutamyl-L-lysyl-D-alanyl-D-alanine => ADP + H+ + phosphate + Undecaprenyl-diphospho-N-acetylmuramoyl-(N-acetylglucosamine)-L-alanyl-D-isoglutaminyl-L-lysyl-D-alanyl-D-alanine in the cytosol. glutamine synthetase (uaaGgla) (EC 6.3.1.2, 6.3.5.-), encoded by 393130.11.peg.1343.
- Undecaprenyl phosphate + UDP-N-acetylmuramoyl-L-alanyl-D-glutamyl-meso-2,6-diaminopimeloyl-D-alanyl-D-alanine => Undecaprenyl-diphospho-N-acetylmuramoyl-L-alanyl-D-glutamyl-meso-2,6-diaminopimeloyl-D-alanyl-D-alanine + UMP in the cytosol. phospho-N-acetylmuramoyl-pentapeptide-transferase (meso-2,6-diaminopimelate) (EC 2.7.8.13), encoded by 393130.11.peg.2088.
- UDP-N-acetyl-alpha-D-glucosamine(2-) + Undecaprenyl-diphospho-N-acetylmuramoyl-L-alanyl-D-glutamyl-meso-2,6-diaminopimeloyl-D-alanyl-D-alanine => H+ + Undecaprenyl-diphospho-N-acetylmuramoyl-(N-acetylglucosamine)-L-ala-D-glu-meso-2,6-diaminopimeloyl-D-ala-D-ala + UDP in the cytosol. UDP-N-acetylglucosamine-N-acetylmuramyl-(pentapeptide)pyrophosphoryl-undecaprenol N-acetylglucosamine transferase (EC 2.4.1.227), encoded by 393130.11.peg.2086.
- ATP + Ammonium + Undecaprenyl-diphospho-N-acetylmuramoyl-(N-acetylglucosamine)-L-ala-D-glu-meso-2,6-diaminopimeloyl-D-ala-D-ala => ADP + H+ + phosphate + Undecaprenyl-diphospho-N-acetylmuramoyl-(N-acetylglucosamine)-L-alanyl-D-glutaminyl-meso-2,6-diaminopimeloyl-D-alanyl-D-alanine in the cytosol. glutamine synthetase (uaagmda) (EC 6.3.1.2), encoded by 393130.11.peg.1343.
- Peptidoglycan polymer (n-1 subunits) + H+ + Undecaprenyl-diphospho-N-acetylmuramoyl-(N-acetylglucosamine)-L-ala-D-glu-meso-2,6-diaminopimeloyl-D-ala-D-ala => Peptidoglycan polymer (n subunits) + CO2 + Undecaprenyl diphosphate in the cytosol. Peptidoglycan subunit synthesis, encoded by 393130.11.peg.1939 or 393130.11.peg.2283.
- H2O + Undecaprenyl diphosphate => H+ + phosphate + Undecaprenyl phosphate in the cytosol. undecaprenyl-diphosphatase, no gene assigned.
- Peptidoglycan polymer (n-1 subunits) + Prenol-45n teichoic acid-glucose substituted <=> glycerol teichoic acid (n=45), linked, glucose substituted + Undecaprenyl phosphate in the cytosol. Teichoic acid glucose substituted export, encoded by 393130.11.peg.1130 and 393130.11.peg.1129.
- Peptidoglycan polymer (n-1 subunits) + Prenol-45n teichoic acid <=> glycerol teichoic acid (n=45), linked, unsubstituted + Undecaprenyl phosphate in the cytosol. Teichoic acid unsubstituted export, encoded by 393130.11.peg.1130 and 393130.11.peg.1129.
- Prenol-45n teichoic acid + 45 UDPglucose <=> 45 H+ + Prenol-45n teichoic acid-glucose substituted + 45 UDP in the cytosol. Polyglycerol-phosphate alpha-glucosyltransferase, no gene assigned.
- Ethanolamine => acetaldehyde + Ammonium in the cytosol. Ethanolamine ammonia-lyase (EC 4.3.1.7), encoded by 393130.11.peg.1217 or 393130.11.peg.1216.
- Acetyl-CoA + D-Glucosamine 1-phosphate => N-Acetyl-D-glucosamine 1-phosphate + CoA + H+ in the cytosol. glucosamine-1-phosphate N-acetyltransferase (EC 2.3.1.157, 2.3.1.4), encoded by 393130.11.peg.207.
- ATP + Ammonium + Undecaprenyl-diphospho-N-acetylmuramoyl-(N-acetylglucosamine)-L-alanyl-D-glutamyl-L-lysyl-D-alanyl-D-alanine => ADP + H+ + phosphate + Undecaprenyl-diphospho-N-acetylmuramoyl-(N-acetylglucosamine)-L-alanyl-D-glutaminyl-L-lysyl-D-alanyl-D-alanine in the cytosol. glutamine synthetase (uaaAgld) (EC 6.3.1.2), encoded by 393130.11.peg.1343.
- Glycerol 3-phosphate + fa6coa,Iso-C16:0 CoA Isohexadecanoyl-CoA <=> 1-hexadecanoyl-sn-glycerol 3-phosphate + CoA in the cytosol. Hexadecanoyl(palmitoyl)-glycerol-3-phosphate O-acyltransferase, encoded by 393130.11.peg.1328 and (393130.11.peg.1856 or 393130.11.peg.1857).
- 1,2-Diisoheptadecanoyl-sn-glycerol + UDPglucose <=> H+ + Monoglucosyl-1,2 diisoheptadecanoylglycerol + UDP in the cytosol. isoheptadecanoyl-UDP-glucosyltransferase (monoglucosyl), no gene assigned.
- Monoglucosyl-1,2 diisoheptadecanoylglycerol + UDPglucose <=> Diglucosyl-1,2 diisoheptadecanoylglycerol + H+ + UDP in the cytosol. isoheptadecanoyl-UDP-glucosyltransferase (diglucosyl), no gene assigned.
- 24 CDPglycerol + Diglucosyl-1,2 diisoheptadecanoylglycerol <=> 24 CMP + 24 H+ + Isoheptadecanoyllipoteichoic acid (n=24), linked, unsubstituted in the cytosol. isoheptadecanoyl-lipoteichoic acid synthesis (n=24), linked, unsubstituted, no gene assigned.
- Isoheptadecanoyllipoteichoic acid (n=24), linked, unsubstituted + 24 UDPglucose <=> 24 H+ + Isoheptadecanoyllipoteichoic acid (n=24), linked, glucose substituted + 24 UDP in the cytosol. Isoheptadecanoyl-lipoteichoic acid synthesis n=24 linked glucose substituted, no gene assigned.
- 24 D-alanine + 24 ATP + Isoheptadecanoyllipoteichoic acid (n=24), linked, unsubstituted => 24 AMP + 24 H2O + Isoheptadecanoyllipoteichoic acid (n=24), linked, D-alanine substituted + 24 Diphosphate in the cytosol. Isoheptadecanoyl-lipoteichoic acid synthesis n=24 unlinked D-alanine substituted, encoded by 393130.11.peg.1022.
- Isoheptadecanoyllipoteichoic acid (n=24), linked, unsubstituted + 24 UDP-N-acetyl-alpha-D-glucosamine(2-) <=> 24 H+ + Isoheptadecanoyllipoteichoic acid (n=24), linked, N-acetyl-D-glucosamine + 24 UDP in the cytosol. isoheptadecanoyl-lipoteichoic acid synthesis (n=24), linked, N-acetylglucosamine substituted, encoded by 393130.11.peg.1010 or 393130.11.peg.2582.
- D-Glucosamine 1-phosphate <=> D-Glucosamine 6-phosphate in the cytosol. phosphoglucosamine mutase (EC 5.4.2.10), encoded by 393130.11.peg.2171 or 393130.11.peg.1918.
- Glycerol 3-phosphate + Stearoyl-CoA (n-C18:0CoA) => 1-octadecanoyl-sn-glycerol 3-phosphate + CoA in the cytosol. Stearoyl-glycerol-3-phosphate O-acyltransferase, encoded by 393130.11.peg.1328 and (393130.11.peg.1856 or 393130.11.peg.1857).
- 1,2-Diacyl-sn-glycerol (dioctadecanoyl, n-C18:0) + UDPglucose => H+ + Monoglucosyl-1,2 distearoylglycerol + UDP in the cytosol. Stearoyl-UDP-glucosyltransferase monoglucosyl, no gene assigned.
- Monoglucosyl-1,2 distearoylglycerol + UDPglucose => Diglucosyl-1,2 distearoylglycerol + H+ + UDP in the cytosol. Stearoyl-UDP-glucosyltransferase diglucosyl, no gene assigned.
- 24 CDPglycerol + Diglucosyl-1,2 distearoylglycerol <=> 24 CMP + 24 H+ + Stearoyllipoteichoic acid (n=24), linked, unsubstituted in the cytosol. stearoyl-lipoteichoic acid synthesis (n=24), linked, unsubstituted, no gene assigned.
- Stearoyllipoteichoic acid (n=24), linked, unsubstituted + 24 UDPglucose <=> 24 H+ + Stearoyllipoteichoic acid (n=24), linked, glucose substituted + 24 UDP in the cytosol. Stearoyl-lipoteichoic acsd synthesis n=24 linked glucose substituted, no gene assigned.
- 24 D-alanine + 24 ATP + Stearoyllipoteichoic acid (n=24), linked, unsubstituted => 24 AMP + 24 H2O + 24 Diphosphate + Stearoyllipoteichoic acid (n=24), linked, D-alanine substituted in the cytosol. Stearoyl-lipoteichoic acid synthesis n=24 unlinked D-alanine substituted, encoded by 393130.11.peg.1022.
- Stearoyllipoteichoic acid (n=24), linked, unsubstituted + 24 UDP-N-acetyl-alpha-D-glucosamine(2-) <=> 24 H+ + Stearoyllipoteichoic acid (n=24), linked, N-acetyl-D-glucosamine + 24 UDP in the cytosol. stearoyl-lipoteichoic acid synthesis (n=24), linked, N-acetylglucosamine substituted, encoded by 393130.11.peg.1010 or 393130.11.peg.2582.
- Glycerol 3-phosphate + Tetradecanoyl-CoA (n-C14:0CoA) <=> 1-tetradecanoyl-sn-glycerol 3-phosphate + CoA in the cytosol. Tetradecanoyl-CoA(myristoyl)-glycerol-3-phosphate O-acyltransferase, encoded by 393130.11.peg.1328 and (393130.11.peg.1856 or 393130.11.peg.1857).
- dTDP-4-dehydro-6-deoxy-alpha-D-glucose(2-) => dTDP-4-dehydro-6-deoxy-L-mannose(2-) in the cytosol. DTDP-4-Dehydrorhamnose 3, 5-Epimerase (EC 5.1.3.13), encoded by 393130.11.peg.1138.
- 24 CDPglycerol + Diglucosyl-1,2 dianteisoheptadecanoylglycerol <=> Anteisoheptadecanoyllipoteichoic acid (n=24), linked, unsubstituted + 24 CMP + 24 H+ in the cytosol. anteisoheptadecanoyl-lipoteichoic acid synthesis (n=24), linked, unsubstituted, no gene assigned.
- Anteisoheptadecanoyllipoteichoic acid (n=24), linked, unsubstituted + 24 UDPglucose <=> Anteisoheptadecanoyllipoteichoic acid (n=24), linked, glucose substituted + 24 H+ + 24 UDP in the cytosol. Anteisoheptadecanoyl-lipoteichoic acid synthesis n=24 linked glucose substituted, no gene assigned.
- Anteisoheptadecanoyllipoteichoic acid (n=24), linked, unsubstituted + 24 D-alanine + 24 ATP => Anteisoheptadecanoyllipoteichoic acid (n=24), linked, D-alanine substituted + 24 AMP + 24 H2O + 24 Diphosphate in the cytosol. Anteisoheptadecanoyl-lipoteichoic acid synthesis n=24 unlinked D-alanine substituted, encoded by 393130.11.peg.1022.
- Anteisoheptadecanoyllipoteichoic acid (n=24), linked, unsubstituted + 24 UDP-N-acetyl-alpha-D-glucosamine(2-) <=> Anteisoheptadecanoyllipoteichoic acid (n=24), linked, N-acetyl-D-glucosamine + 24 H+ + 24 UDP in the cytosol. anteisoheptadecanoyl-lipoteichoic acid synthesis (n=24), linked, N-acetylglucosamine substituted, encoded by 393130.11.peg.1010 or 393130.11.peg.2582.
- 24 D-alanine + 24 ATP + Myristoyllipoteichoic acid (n=24), linked, unsubstituted => 24 AMP + 24 H2O + Myristoyllipoteichoic acid (n=24), linked, D-alanine substituted + 24 Diphosphate in the cytosol. Myristoyl-lipoteichoic acid synthesis n=24 unlinked D-alanine substituted, encoded by 393130.11.peg.1022.
- 24 D-alanine + 24 ATP + Palmitoyllipoteichoic acid (n=24), linked, unsubstituted => 24 AMP + 24 H2O + Palmitoyllipoteichoic acid (n=24), linked, D-alanine substituted + 24 Diphosphate in the cytosol. Palmitoyl-lipoteichoic acid synthesis n=24 unlinked D-alanine substituted, encoded by 393130.11.peg.1022.
- Anteisopentadecanoyllipoteichoic acid (n=24), linked, unsubstituted + 24 D-alanine + 24 ATP => Anteisopentadecanoyllipoteichoic acid (n=24), linked, D-alanine substituted + 24 AMP + 24 H2O + 24 Diphosphate in the cytosol. Anteisopentadecanoyl-lipoteichoic acid synthesis n=24 unlinked D-alanine substituted, encoded by 393130.11.peg.1022.
- 24 D-alanine + 24 ATP + Isotetradecanoyllipoteichoic acid (n=24), linked, unsubstituted => 24 AMP + 24 H2O + Isotetradecanoyllipoteichoic acid (n=24), linked, D-alanine substituted + 24 Diphosphate in the cytosol. Isotetradecanoyl-lipoteichoic acid synthesis n=24 unlinked D-alanine substituted, encoded by 393130.11.peg.1022.
- 24 D-alanine + 24 ATP + Isopentadecanoyllipoteichoic acid (n=24), linked, unsubstituted => 24 AMP + 24 H2O + Isopentadecanoyllipoteichoic acid (n=24), linked, D-alanine substituted + 24 Diphosphate in the cytosol. Isopentadecanoyl-lipoteichoic acid synthesis n=24 unlinked D-alanine substituted, encoded by 393130.11.peg.1022.
- 24 D-alanine + 24 ATP + Isohexadecanoyllipoteichoic acid (n=24), linked, unsubstituted => 24 AMP + 24 H2O + Isohexadecanoyllipoteichoic acid (n=24), linked, D-alanine substituted + 24 Diphosphate in the cytosol. Isohexadecanoyl-lipoteichoic acid synthesis n=24 unlinked D-alanine substituted, encoded by 393130.11.peg.1022.
- Myristoyllipoteichoic acid (n=24), linked, unsubstituted + 24 UDP-N-acetyl-alpha-D-glucosamine(2-) <=> 24 H+ + Myristoyllipoteichoic acid (n=24), linked, N-acetyl-D-glucosamine + 24 UDP in the cytosol. myristoyl-lipoteichoic acid synthesis (n=24), linked, N-acetylglucosamine substituted, encoded by 393130.11.peg.1010 or 393130.11.peg.2582.
- Palmitoyllipoteichoic acid (n=24), linked, unsubstituted + 24 UDP-N-acetyl-alpha-D-glucosamine(2-) <=> 24 H+ + Palmitoyllipoteichoic acid (n=24), linked, N-acetyl-D-glucosamine + 24 UDP in the cytosol. palmitoyl-lipoteichoic acid synthesis (n=24), linked, N-acetylglucosamine substituted, encoded by 393130.11.peg.1010 or 393130.11.peg.2582.
- Anteisopentadecanoyllipoteichoic acid (n=24), linked, unsubstituted + 24 UDP-N-acetyl-alpha-D-glucosamine(2-) <=> Anteisopentadecanoyllipoteichoic acid (n=24), linked, N-acetyl-D-glucosamine + 24 H+ + 24 UDP in the cytosol. anteisopentadecanoyl-lipoteichoic acid synthesis (n=24), linked, N-acetylglucosamine substituted, encoded by 393130.11.peg.1010 or 393130.11.peg.2582.
- Isotetradecanoyllipoteichoic acid (n=24), linked, unsubstituted + 24 UDP-N-acetyl-alpha-D-glucosamine(2-) <=> 24 H+ + Isotetradecanoyllipoteichoic acid (n=24), linked, N-acetyl-D-glucosamine + 24 UDP in the cytosol. isotetradecanoyl-lipoteichoic acid synthesis (n=24), linked, N-acetylglucosamine substituted, encoded by 393130.11.peg.1010 or 393130.11.peg.2582.
- Isopentadecanoyllipoteichoic acid (n=24), linked, unsubstituted + 24 UDP-N-acetyl-alpha-D-glucosamine(2-) <=> 24 H+ + Isopentadecanoyllipoteichoic acid (n=24), linked, N-acetyl-D-glucosamine + 24 UDP in the cytosol. isopentadecanoyl-lipoteichoic acid synthesis (n=24), linked, N-acetylglucosamine substituted, encoded by 393130.11.peg.1010 or 393130.11.peg.2582.
- Isohexadecanoyllipoteichoic acid (n=24), linked, unsubstituted + 24 UDP-N-acetyl-alpha-D-glucosamine(2-) <=> 24 H+ + Isohexadecanoyllipoteichoic acid (n=24), linked, N-acetyl-D-glucosamine + 24 UDP in the cytosol. isohexadecanoyl-lipoteichoic acid synthesis (n=24), linked, N-acetylglucosamine substituted, encoded by 393130.11.peg.1010 or 393130.11.peg.2582.
- H+ + NADPH + UDP-N-acetyl-3-O-(1-carboxyvinyl)-D-glucosamine => NADP+ + UDP-N-acetylmuramate in the cytosol. UDP-N-acetylenolpyruvoylglucosamine reductase (EC 1.3.1.98), encoded by 393130.11.peg.1465 or 393130.11.peg.752.
- L-alanine + ATP + UDP-N-acetylmuramate => ADP + H+ + phosphate + UDP-N-acetylmuramoyl-L-alanine in the cytosol. UDP-N-acetylmuramoyl-L-alanine synthetase (EC 6.3.2.8), encoded by 393130.11.peg.1652.
- ATP + D-Glutamate + UDP-N-acetylmuramoyl-L-alanine => ADP + H+ + phosphate + UDP-N-acetylmuramoyl-L-alanyl-D-glutamate in the cytosol. UDP-N-acetylmuramoyl-L-alanyl-D-glutamate synthetase (EC 6.3.2.9), encoded by 393130.11.peg.2087.
- meso-2,6-Diaminoheptanedioate + ATP + UDP-N-acetylmuramoyl-L-alanyl-D-glutamate => ADP + H+ + phosphate + UDP-N-acetylmuramoyl-L-alanyl-D-gamma-glutamyl-meso-2,6-diaminopimelate in the cytosol. UDP-N-acetylmuramoyl-L-alanyl-D-glutamyl-meso-2,6-diaminopimelate synthetase (EC 6.3.2.13), encoded by 393130.11.peg.2089.
- D-Alanyl-D-alanine + ATP + UDP-N-acetylmuramoyl-L-alanyl-D-gamma-glutamyl-meso-2,6-diaminopimelate => ADP + H+ + phosphate + UDP-N-acetylmuramoyl-L-alanyl-D-glutamyl-meso-2,6-diaminopimeloyl-D-alanyl-D-alanine in the cytosol. UDP-N-acetylmuramoyl-L-alanyl-D-glutamyl-meso-2,6-diaminopimeloyl-D-alanyl-D-alanine synthetase (EC 6.3.2.10), encoded by 393130.11.peg.906.
- 2-Octaprenyl-6-methoxy-1,4-benzoquinone + S-Adenosyl-L-methionine => 2-Octaprenyl-3-methyl-6-methoxy-1,4-benzoquinone + S-Adenosyl-L-homocysteine + H+ in the cytosol. URFGTT (EC 2.1.1.163, 2.1.1.201), encoded by 393130.11.peg.1353.

Genes: 393130.11.peg.1010, 393130.11.peg.2582, 393130.11.peg.1022, 393130.11.peg.1025, 393130.11.peg.1026, 393130.11.peg.1024, 393130.11.peg.1144, 393130.11.peg.1217, 393130.11.peg.1216, 393130.11.peg.207, 393130.11.peg.1343, 393130.11.peg.1328, 393130.11.peg.1856, 393130.11.peg.1857, 393130.11.peg.2088, 393130.11.peg.1939, 393130.11.peg.2283, 393130.11.peg.2171, 393130.11.peg.1918, 393130.11.peg.1138, 393130.11.peg.1130, 393130.11.peg.1129, 393130.11.peg.2089, 393130.11.peg.2086, 393130.11.peg.2087, 393130.11.peg.1652, 393130.11.peg.1465, 393130.11.peg.752, 393130.11.peg.906, 393130.11.peg.1353